Organism: Bos taurus
Category: Metabolic

Summary
A triglyceride (TG, triacylglycerol, TAG, or triacylglyceride) is an ester derived from glycerol and three fatty acids. Triglycerides are the main constituents of body fat in humans and other animals, as well as vegetable fat. They are also present in the blood to enable the bidirectional transference of adipose fat and blood glucose from the liver, and are a major component of human skin oils (Wikipedia). De novo biosynthesis of triglycerides is also known as the phosphatidic acid pathway, and it is mainly associated with the liver and adipose tissue. All membrane-localized enzymes are coloured dark green in the image. First, dihydroxyacetone phosphate (or glycerone phosphate) from glycolysis is used by the cytosolic enzyme glycerol-3-phosphate dehydrogenase [NAD(+)] to synthesize sn-glycerol 3-phosphate. Second, the mitochondrial outer membrane enzyme glycerol-3-phosphate acyltransferase esterifies an acyl-group to the sn-1 position of sn-glycerol 3-phosphate to form 1-acyl-sn-glycerol 3-phosphate (lysophosphatidic acid or LPA). The next three steps are localized to the endoplasmic reticulum membrane. The enzyme 1-acyl-sn-glycerol-3-phosphate acyltransferase converts LPA into phosphatidic acid (1,2-diacyl-sn-glycerol 3-phosphate) by esterifying an acyl-group to the sn-2 position of the glycerol backbone. Next, magnesium-dependent phosphatidate phosphatase catalyzes the conversion of phosphatidic acid into diacylglycerol. Last, the enzyme diacylglycerol O-acyltransferase synthesizes triacylglycerol from diacylglycerol and a fatty acyl-CoA.

Proteins
Glycerol-3-phosphate dehydrogenase [NAD(+)], cytoplasmic (GPD1, Q5EA88); Dihydroxyacetone phosphate acyltransferase (GNPAT, A4IF87); Lipin 1 (LPIN1, E1BPE8); Diacylglycerol O-acyltransferase 1 (DGAT1, Q8MK44); 1-acyl-sn-glycerol-3-phosphate acyltransferase alpha (AGPAT1, Q95JH2)

Metabolites
Coenzyme A; DG(16:1(9Z)/18:1(11Z)/0:0); Dihydroxyacetone phosphate; Glycerol 3-phosphate; Hydrogen Ion; LPA(16:1(9Z)/0:0); NAD; NADH; Nervonoyl-CoA; PA(16:1(9Z)/18:1(11Z)); Palmitoleyl-CoA; Phosphate; TG(16:1(9Z)/18:1(11Z)/24:1(15Z)); Water; cis-Vaccenoyl-CoA

Reactions and transport
1. NADH + Dihydroxyacetone phosphate + Hydrogen Ion => NAD + Glycerol 3-phosphate; catalysed by Glycerol-3-phosphate dehydrogenase [NAD(+)], cytoplasmic (GPD1)
2. Palmitoleyl-CoA + Glycerol 3-phosphate => Coenzyme A + LPA(16:1(9Z)/0:0); catalysed by Dihydroxyacetone phosphate acyltransferase (GNPAT)
3. Transport: LPA(16:1(9Z)/0:0) [Mitochondrial Outer Membrane] => LPA(16:1(9Z)/0:0) [Endoplasmic Reticulum Membrane]
4. LPA(16:1(9Z)/0:0) + cis-Vaccenoyl-CoA => Coenzyme A + PA(16:1(9Z)/18:1(11Z)); catalysed by 1-acyl-sn-glycerol-3-phosphate acyltransferase alpha (AGPAT1)
5. PA(16:1(9Z)/18:1(11Z)) + Water => DG(16:1(9Z)/18:1(11Z)/0:0) + Phosphate; catalysed by Lipin 1 (LPIN1)
6. Nervonoyl-CoA + DG(16:1(9Z)/18:1(11Z)/0:0) => Coenzyme A + TG(16:1(9Z)/18:1(11Z)/24:1(15Z)); catalysed by Diacylglycerol O-acyltransferase 1 (DGAT1)

Linked pathways
Glycolysis via Dihydroxyacetone phosphate

Pathway: De Novo Triacylglycerol Biosynthesis TG(16:1(9Z)/18:1(11Z)/24:1(15Z)) (SMP0074293, PW075309)